KBase model GCF_000455605.1: Glyoxylate and dicarboxylate metabolism
Organism: Flavobacterium indicum GPTSA100-9 = DSM 17447
5 reactions and 4 genes.
The model file names no subsystems; reactions are grouped by the subsystem or pathway that their identifiers have in BiGG, VMH, KEGG or MetaCyc, so a group may be only a fragment of its pathway.

1. isocitrate glyoxylate-lyase (succinate-forming) (rxn00336_c0), EC 4.1.3.1
   Isocitrate <-> Succinate + Glyoxalate  (cytosol)
   Genes: KQS_RS09675
   KEGG R00479

2. aldehyde dehydrogenase (glyoxylate, NAD) (rxn05734_c0)
   H2O + NAD + Glyoxalate <-> NADH + 2 H+ + Oxalate  (cytosol)
   Genes: KQS_RS05255

3. hydrogen-peroxide:hydrogen-peroxide oxidoreductase (rxn00006_c0), EC 1.11.1.21, 1.11.1.6
   2 H2O2 -> 2 H2O + O2  (cytosol)
   Genes: KQS_RS12460
   KEGG R00009

4. L-Glutamate:ferredoxin oxidoreductase (transaminating) (rxn12822_c0), EC 1.4.7.1
   2 L-Glutamate + 2 Oxidizedferredoxin <-> 2-Oxoglutarate + L-Glutamine + 2 H+ + 2 Reducedferredoxin  (cytosol)
   Genes: KQS_RS01620
   KEGG R00021

5. glycolaldehyde:NAD+ oxidoreductase (rxn00979_c0), EC 1.2.1.21
   H2O + NAD + Glycolaldehyde -> NADH + 2 H+ + Glycolate  (cytosol)
   KEGG R01333

Genes: KQS_RS09675, KQS_RS05255, KQS_RS12460, KQS_RS01620